Glutathione metabolism in Marinitoga piezophila (strain DSM 14283 / JCM 11233 / KA3)
Subsystem of Path2Models BMID000000142027, a genome-scale metabolic model of Marinitoga piezophila (strain DSM 14283 / JCM 11233 / KA3). It holds 8 reactions and 5 genes.
The model assigns no subsystems; reactions are grouped by the KEGG pathway of their KEGG reaction, so a group may be only a fragment of its pathway. Arrows are two-way because the pipeline did not curate directions.

reaction | equation | compartment | EC | gene rule | PMID
MNXR3986_i: L-ornithine carboxy-lyase (putrescine-forming) | H(+) + L-ornithinium(1+) ⇌ putrescine + CO(2) | intracellular | 4.1.1.17 | Marpi_0759 | -
MNXR31729_i: Isocitrate:NADP+ oxidoreductase (decarboxylating) | CO(2) + 2-oxoglutarate + NADPH ⇌ NADP(+) + isocitrate(3-) | intracellular | 1.1.1.42 | Marpi_1971 | -
MNXR2456_i: D-glucose-6-phosphate:NADP+ 1-oxidoreductase | H(+) + 6-O-phosphono-D-glucono-1,5-lactone + NADPH ⇌ NADP(+) + beta-D-glucose 6-phosphate(2-) | intracellular | 1.1.1.49 | - | -
MNXR4892_i: S-adenosylmethioninamine:putrescine 3-aminopropyltransferase | H(+) + spermidine(3+) + 5'-S-methyl-5'-thioadenosine ⇌ putrescine + S-adenosylmethioninaminium | intracellular | 2.5.1.16 | Marpi_1439 or MetaCyc_GI5V_1439_MONOMER | -
MNXR4895_i: S-adenosylmethioninamine:spermidine 3-aminopropyltransferase | H(+) + 5'-S-methyl-5'-thioadenosine + spermine(4+) ⇌ spermidine(3+) + S-adenosylmethioninaminium | intracellular | 2.5.1.16, 2.5.1.22 | Marpi_1439 | -
MNXR60752_i: S-adenosylmethioninamine:cadaverine 3-aminopropyltransferase | H(+) + 5'-S-methyl-5'-thioadenosine + aminopropylcadaverine ⇌ S-adenosylmethioninaminium + cadaverine | intracellular | 2.5.1.16 | Marpi_1439 | -
MNXR718_i: L-cysteinylglycine dipeptidase | H2O + L-cysteinylglycine ⇌ glycine + L-cysteine zwitterion | intracellular | 3.4.11.1, 3.4.11.2, 3.4.11.23, 3.4.13.-, 3.4.13.18, 3.4.13.3 | Marpi_0957 | -
MNXR15854_i: R04951 | H2O + R-S-Cysteinylglycine ⇌ S-alkyl-L-cysteine + glycine | intracellular | 3.4.11.1, 3.4.11.2, 3.4.11.23, 3.4.13.- | Marpi_0957 | -

Genes: Marpi_1439, MetaCyc_GI5V_1439_MONOMER, Marpi_0759, Marpi_1971, Marpi_0957